iECSF_1327 (pascalaldo/bigg_models_data): Membrane Lipid Metabolism
Organism: an organism or community that the file does not name
49 reactions and 15 genes.
The model file names no subsystems; reactions are grouped by the subsystem or pathway that their identifiers have in BiGG, VMH, KEGG or MetaCyc, so a group may be only a fragment of its pathway.

reaction | equation | compartment | EC | gene rule | PMID
acyl-CoA dehydrogenase (butanoyl-CoA) | Butanoyl-CoA + FAD <-> Crotonoyl-CoA + FADH2 | cytosol | 1.3.3.6, 1.3.8.1, 1.3.8.7 | ECSF_0228 | -
3-hydroxyacyl-CoA dehydratase (3-hydroxybutanoyl-CoA) | (S)-3-Hydroxybutanoyl-CoA <-> Crotonoyl-CoA + H2O | cytosol | 4.2.1.150, 4.2.1.17, 4.2.1.55 | ECSF_3703 or ECSF_2217 | -
acyl-CoA dehydrogenase (hexanoyl-CoA) | FAD + Hexanoyl-CoA (n-C6:0CoA) <-> FADH2 + trans-Hex-2-enoyl-CoA | cytosol | 1.3.99.3 | ECSF_0228 | -
3-hydroxyacyl-CoA dehydratase (3-hydroxyhexanoyl-CoA) | (S)-3-Hydroxyhexanoyl-CoA <-> H2O + trans-Hex-2-enoyl-CoA | cytosol | 4.2.1.17, 4.2.1.74 | ECSF_3703 or ECSF_2217 | -
acyl-CoA dehydrogenase (octanoyl-CoA) | FAD + Octanoyl-CoA (n-C8:0CoA) <-> FADH2 + trans-Oct-2-enoyl-CoA | cytosol | 1.3.3.6, 1.3.8.7, 1.3.8.8 | ECSF_0228 | -
3-hydroxyacyl-CoA dehydratase (3-hydroxyoctanoyl-CoA) | (S)-3-Hydroxyoctanoyl-CoA <-> H2O + trans-Oct-2-enoyl-CoA | cytosol | 4.2.1.17, 4.2.1.74 | ECSF_3703 or ECSF_2217 | -
acyl-CoA dehydrogenase (decanoyl-CoA) | Decanoyl-CoA (n-C10:0CoA) + FAD <-> trans-Dec-2-enoyl-CoA + FADH2 | cytosol | 1.3.99.3 | ECSF_0228 | -
3-hydroxyacyl-CoA dehydratase (3-hydroxydecanoyl-CoA) | (S)-3-Hydroxydecanoyl-CoA <-> trans-Dec-2-enoyl-CoA + H2O | cytosol | 4.2.1.17, 4.2.1.74 | ECSF_3703 or ECSF_2217 | -
acyl-CoA dehydrogenase (dodecanoyl-CoA) | Dodecanoyl-CoA (n-C12:0CoA) + FAD <-> trans-Dodec-2-enoyl-CoA + FADH2 | cytosol | 1.3.3.6, 1.3.8.7, 1.3.8.8 | ECSF_0228 | -
3-hydroxyacyl-CoA dehydratase (3-hydroxydodecanoyl-CoA) | (S)-3-Hydroxydodecanoyl-CoA <-> trans-Dodec-2-enoyl-CoA + H2O | cytosol | 4.2.1.17, 4.2.1.74 | ECSF_3703 or ECSF_2217 | -
acyl-CoA dehydrogenase (tetradecanoyl-CoA) | FAD + Tetradecanoyl-CoA (n-C14:0CoA) <-> FADH2 + trans-Tetradec-2-enoyl-CoA | cytosol | 1.3.3.6, 1.3.8.7, 1.3.8.8 | ECSF_0228 | -
3-cis-2-trans-enoyl-CoA isomerase | Tetradecenoyl-CoA (n-C14:1CoA) <-> trans-Tetradec-2-enoyl-CoA | cytosol | 5.3.3.8 | ECSF_3703 | -
3-hydroxyacyl-CoA dehydratase (3-hydroxytetradecanoyl-CoA) | (S)-3-Hydroxytetradecanoyl-CoA <-> H2O + trans-Tetradec-2-enoyl-CoA | cytosol | 4.2.1.17, 4.2.1.74 | ECSF_3703 or ECSF_2217 | -
acyl-CoA dehydrogenase (octadecanoyl-CoA) | FAD + Stearoyl-CoA (n-C18:0CoA) <-> FADH2 + trans-Octadec-2-enoyl-CoA | cytosol | - | ECSF_0228 | -
3-cis-2-trans-enoyl-CoA isomerase | Octadecenoyl-CoA (n-C18:1CoA) <-> trans-Octadec-2-enoyl-CoA | cytosol | 5.3.3.8 | ECSF_3703 | -
3-hydroxyacyl-CoA dehydratase (3-hydroxyoctadecanoyl-CoA) | (S)-3-Hydroxyoctadecanoyl-CoA <-> H2O + trans-Octadec-2-enoyl-CoA | cytosol | 4.2.1.134, 4.2.1.17 | ECSF_3703 or ECSF_2217 | -
3-cis-2-trans-enoyl-CoA isomerase | Hexadecenoyl-CoA (n-C16:1CoA) <-> trans-Hexadec-2-enoyl-CoA | cytosol | 5.3.3.8 | ECSF_3703 | -
acyl-CoA dehydrogenase (hexadecanoyl-CoA) | FAD + Palmitoyl-CoA (n-C16:0CoA) <-> FADH2 + trans-Hexadec-2-enoyl-CoA | cytosol | 1.3.3.6, 1.3.8.7, 1.3.8.8 | ECSF_0228 | -
3-hydroxyacyl-CoA dehydratase (3-hydroxyhexadecanoyl-CoA) | (S)-3-Hydroxyhexadecanoyl-CoA <-> H2O + trans-Hexadec-2-enoyl-CoA | cytosol | 4.2.1.17, 4.2.1.74 | ECSF_3703 or ECSF_2217 | -
acetyl-CoA C-acetyltransferase | 2 Acetyl-CoA <-> Acetoacetyl-CoA + CoA | cytosol | 2.3.1.9 | ECSF_2106 or ECSF_2218 or ECSF_3702 | -
3-hydroxyacyl-CoA dehydrogenase (acetoacetyl-CoA) | Acetoacetyl-CoA + H+ + NADH <-> (S)-3-Hydroxybutanoyl-CoA + NAD+ | cytosol | 1.1.1.35 | ECSF_3703 or ECSF_2217 | -
3 hydroxyacyl CoA dehydrogenase acetoacetyl CoA | (S)-3-Hydroxybutanoyl-CoA + NAD+ -> Acetoacetyl-CoA + H+ + NADH | cytosol | 1.1.1.35 | ECSF_3703 or ECSF_2217 | -
acetyl-CoA C-acyltransferase (butanoyl-CoA) (r) | Acetyl-CoA + Butanoyl-CoA <-> 3-Oxohexanoyl-CoA + CoA | cytosol | 2.3.1.16, 2.3.1.9 | ECSF_2218 or ECSF_3702 | -
3-hydroxyacyl-CoA dehydrogenase (3-oxohexanoyl-CoA) | 3-Oxohexanoyl-CoA + H+ + NADH <-> (S)-3-Hydroxyhexanoyl-CoA + NAD+ | cytosol | 1.1.1.211, 1.1.1.35 | ECSF_3703 or ECSF_2217 | -
3 hydroxyacyl CoA dehydrogenase 3 oxohexanoyl CoA | (S)-3-Hydroxyhexanoyl-CoA + NAD+ -> 3-Oxohexanoyl-CoA + H+ + NADH | cytosol | 1.1.1.211, 1.1.1.35 | ECSF_3703 or ECSF_2217 | -
acetyl-CoA C-acyltransferase (hexanoyl-CoA) (r) | Acetyl-CoA + Hexanoyl-CoA (n-C6:0CoA) <-> 3-Oxooctanoyl-CoA + CoA | cytosol | 2.3.1.9 | ECSF_2218 or ECSF_3702 | -
3-hydroxyacyl-CoA dehydrogenase (3-oxooctanoyl-CoA) | 3-Oxooctanoyl-CoA + H+ + NADH <-> (S)-3-Hydroxyoctanoyl-CoA + NAD+ | cytosol | 1.1.1.211, 1.1.1.35 | ECSF_3703 or ECSF_2217 | -
3 hydroxyacyl CoA dehydrogenase 3 oxooctanoyl CoA | (S)-3-Hydroxyoctanoyl-CoA + NAD+ -> 3-Oxooctanoyl-CoA + H+ + NADH | cytosol | 1.1.1.211, 1.1.1.35 | ECSF_2217 or ECSF_3703 | -
acetyl-CoA C-acyltransferase (octanoyl-CoA) (r) | Acetyl-CoA + Octanoyl-CoA (n-C8:0CoA) <-> 3-Oxodecanoyl-CoA + CoA | cytosol | 2.3.1.16, 2.3.1.9 | ECSF_2218 or ECSF_3702 | -
3-hydroxyacyl-CoA dehydrogenase (3-oxodecanoyl-CoA) | 3-Oxodecanoyl-CoA + H+ + NADH <-> (S)-3-Hydroxydecanoyl-CoA + NAD+ | cytosol | 1.1.1.211, 1.1.1.35 | ECSF_3703 or ECSF_2217 | -
3 hydroxyacyl CoA dehydrogenase 3 oxodecanoyl CoA | (S)-3-Hydroxydecanoyl-CoA + NAD+ -> 3-Oxodecanoyl-CoA + H+ + NADH | cytosol | 1.1.1.211, 1.1.1.35 | ECSF_3703 or ECSF_2217 | -
acetyl-CoA C-acyltransferase (decanoyl-CoA) (r) | Acetyl-CoA + Decanoyl-CoA (n-C10:0CoA) <-> 3-Oxododecanoyl-CoA + CoA | cytosol | 2.3.1.9 | ECSF_2218 or ECSF_3702 | -
3-hydroxyacyl-CoA dehydrogenase (3-oxododecanoyl-CoA) | 3-Oxododecanoyl-CoA + H+ + NADH <-> (S)-3-Hydroxydodecanoyl-CoA + NAD+ | cytosol | 1.1.1.211, 1.1.1.35 | ECSF_3703 or ECSF_2217 | -
3 hydroxyacyl CoA dehydrogenase 3 oxododecanoyl CoA | (S)-3-Hydroxydodecanoyl-CoA + NAD+ -> 3-Oxododecanoyl-CoA + H+ + NADH | cytosol | 1.1.1.211, 1.1.1.35 | ECSF_3703 or ECSF_2217 | -
acetyl-CoA C-acyltransferase (dodecanoyl-CoA) (r) | Acetyl-CoA + Dodecanoyl-CoA (n-C12:0CoA) <-> 3-Oxotetradecanoyl-CoA + CoA | cytosol | 2.3.1.16, 2.3.1.9 | ECSF_2218 or ECSF_3702 | -
3-hydroxyacyl-CoA dehydrogenase (3-oxotetradecanoyl-CoA) | 3-Oxotetradecanoyl-CoA + H+ + NADH <-> (S)-3-Hydroxytetradecanoyl-CoA + NAD+ | cytosol | 1.1.1.211, 1.1.1.35 | ECSF_3703 or ECSF_2217 | -
3 hydroxyacyl CoA dehydrogenase 3 oxotetradecanoyl CoA | (S)-3-Hydroxytetradecanoyl-CoA + NAD+ -> 3-Oxotetradecanoyl-CoA + H+ + NADH | cytosol | 1.1.1.211, 1.1.1.35 | ECSF_3703 or ECSF_2217 | -
acetyl-CoA C-acyltransferase (tetradecanoyl-CoA) (r) | Acetyl-CoA + Tetradecanoyl-CoA (n-C14:0CoA) <-> 3-Oxohexadecanoyl-CoA + CoA | cytosol | 2.3.1.155, 2.3.1.16, 2.3.1.9 | ECSF_2218 or ECSF_3702 | -
3-hydroxyacyl-CoA dehydrogenase (3-oxohexadecanoyl-CoA) | 3-Oxohexadecanoyl-CoA + H+ + NADH <-> (S)-3-Hydroxyhexadecanoyl-CoA + NAD+ | cytosol | 1.1.1.211, 1.1.1.35 | ECSF_3703 or ECSF_2217 | -
3 hydroxyacyl CoA dehydrogenase 3 oxohexadecanoyl CoA | (S)-3-Hydroxyhexadecanoyl-CoA + NAD+ -> 3-Oxohexadecanoyl-CoA + H+ + NADH | cytosol | 1.1.1.211, 1.1.1.35 | ECSF_3703 or ECSF_2217 | -
acetyl-CoA acyltransferase (hexadecanoyl-CoA), (r) | 3-Oxooctadecanoyl-CoA + CoA <-> Acetyl-CoA + Palmitoyl-CoA (n-C16:0CoA) | cytosol | - | ECSF_2218 or ECSF_3702 | -
acetyl-CoA carboxylase | Acetyl-CoA + ATP + Bicarbonate -> ADP + H+ + Malonyl-CoA + Phosphate | cytosol | 6.4.1.2 | ECSF_0200 and ECSF_2193 and ECSF_3079 and ECSF_3080 | -
Malonyl-CoA-ACP transacylase | acyl carrier protein + Malonyl-CoA <-> CoA + Malonyl-[acyl-carrier protein] | cytosol | 2.3.1.-, 2.3.1.0, 2.3.1.39 | ECSF_0993 and ECSF_0991 | -
beta-ketoacyl-ACP synthase | Acetyl-ACP + H+ + Malonyl-[acyl-carrier protein] -> acyl carrier protein + Acetoacetyl-ACP + CO2 | cytosol | 2.3.1.-, 2.3.1.179, 2.3.1.180 | ECSF_2200 or ECSF_0994 | -
Acetyl-CoA ACP transacylase | acyl carrier protein + Acetyl-CoA <-> Acetyl-ACP + CoA | cytosol | 2.3.1.-, 2.3.1.179, 2.3.1.180 | ECSF_0993 and ECSF_0990 | -
beta-ketoacyl-ACP synthase (2) | Acetyl-CoA + H+ + Malonyl-[acyl-carrier protein] -> Acetoacetyl-ACP + CO2 + CoA | cytosol | 2.3.1.180 | ECSF_0990 | -
Malonyl-ACP decarboxylase | H+ + Malonyl-[acyl-carrier protein] -> Acetyl-ACP + CO2 | cytosol | 2.3.1, 4.1.1.87 | ECSF_2200 | -
3-hydroxyacyl-CoA dehydrogenase (3-oxooctadecanoyl-CoA), peroxisomal | 3-Oxooctadecanoyl-CoA + H+ + NADH <-> (S)-3-Hydroxyoctadecanoyl-CoA + NAD+ | cytosol | 1.1.1.35 | ECSF_3703 or ECSF_2217 | -
3 hydroxyacyl CoA dehydrogenase 3 oxooctadecanoyl CoA | (S)-3-Hydroxyoctadecanoyl-CoA + NAD+ -> 3-Oxooctadecanoyl-CoA + H+ + NADH | cytosol | 1.1.1.35 | ECSF_3703 or ECSF_2217 | -

Genes: ECSF_2106, ECSF_2218, ECSF_3702, ECSF_0200, ECSF_2193, ECSF_3079, ECSF_3080, ECSF_0228, ECSF_0993, ECSF_0990, ECSF_3703, ECSF_2217, ECSF_2200, ECSF_0994, ECSF_0991